One subsystem of YL27 (AGStecher/OMM12-Resource), a genome-scale metabolic model of an organism or community that the file does not name: 6 reactions and 3 genes.

1. Trimethylaminoacetate:L-homosysteine S-methyltransferase, EC 2.1.1.5
   Homocysteine + BET -> L-Methionine + Dimethylglycine  (cytosol)
   Genes: QQR10474_1

2. L-serine ammonia-lyase, EC 4.3.1.17, 4.2.1.13
   L-Serine -> Pyruvate + NH3  (cytosol)
   Genes: QQR09977_1

3. L-Serine hydro-lyase (deaminating), EC 4.3.1.17, 4.2.1.13
   L-Serine <-> H2O + Dehydroalanine  (cytosol)
   Genes: QQR09977_1

4. 2-Aminoacrylate aminohydrolase, EC 4.3.1.17, 4.2.1.13
   H2O + Dehydroalanine -> Pyruvate + NH3  (cytosol)
   Genes: QQR09977_1

5. 5,10-Methylenetetrahydrofolate:glycine hydroxymethyltransferase, EC 2.1.2.1
   H2O + Glycine + 5-10-Methylenetetrahydrofolate <-> L-Serine + Tetrahydrofolate  (cytosol)
   Genes: QQR08360_1

6. 5,10-methylenetetrahydromethanopterin:glycine hydroxymethyltransferase, EC 2.1.2.1
   L-Serine + H4MPT -> H2O + Glycine + 5,10-Methylenetetrahydromethanopterin  (cytosol)
   Genes: QQR08360_1 Closed in the default model.

Genes: QQR09977_1, QQR08360_1, QQR10474_1

Subsystem: glycine betaine degradation I